One subsystem of Path2Models BMID000000141509, a genome-scale metabolic model of Clostridium thermocellum (strain ATCC 27405 / DSM 1237): 5 reactions and 5 genes.
The model assigns no subsystems; reactions are grouped by the KEGG pathway of their KEGG reaction, so a group may be only a fragment of its pathway. Arrows are two-way because the pipeline did not curate directions.

- 2-oxoglutarate + L-tyrosine zwitterion <-> 3-(4-hydroxyphenyl)pyruvate + L-glutamate in the intracellular. L-tyrosine:2-oxoglutarate aminotransferase (EC 2.6.1.1, 2.6.1.5, 2.6.1.57, 2.6.1.9), encoded by CTHE_RS03005 [Cthe_0580] or CTHE_RS03920 [Cthe_0755] or hisC [Cthe_0610] or hisC [Cthe_2883].
- H(+) + H2O + dioxygen + L-tyrosine zwitterion <-> H(+) + NH4(+) + 3-(4-hydroxyphenyl)pyruvate + hydrogen peroxide in the intracellular. L-Tyrosine:oxygen oxidoreductase (deaminating) (EC 1.4.3.2), encoded by CTHE_RS03005 [Cthe_0580] or hisC [Cthe_0610] or CTHE_RS03920 [Cthe_0755] or hisC [Cthe_2883].
- pyruvate + L-tyrosine zwitterion <-> 3-(4-hydroxyphenyl)pyruvate + L-alanine zwitterion in the intracellular. L-tyrosine:pyruvate aminotransferase (EC 2.6.1.58), encoded by CTHE_RS03005 [Cthe_0580] or hisC [Cthe_0610] or CTHE_RS03920 [Cthe_0755] or hisC [Cthe_2883].
- 3,4-dihydroxyphenylethyleneglycol + NAD(+) <-> H(+) + NADH(2-) + 3,4-dihydroxymandelaldehyde in the intracellular. 3,4-dihydroxyphenylethyleneglycol:NAD+ oxidoreductase (EC 1.1.1.1), encoded by adhE [Cthe_0423] or MetaCyc_GIW8_440_MONOMER.
- H(+) + NADH(2-) + (4-hydroxyphenyl)acetaldehyde <-> 2-(4-hydroxyphenyl)ethanol + NAD(+) in the intracellular. 4-Hydroxyphenylethanol:NAD+ oxidoreductase (EC 1.1.1.1, 1.1.1.90), encoded by MetaCyc_GIW8_440_MONOMER.

Subsystem: Tyrosine metabolism